adenine and adenosine salvage I in an organism or community that the file does not name
Subsystem of YL27 (AGStecher/OMM12-Resource), a genome-scale metabolic model of an organism or community that the file does not name. It holds 15 reactions and 2 genes.

- Phosphate + Adenosine <=> Adenine + Ribose 1-phosphate in the cytosol. Adenosine:phosphate alpha-D-ribosyltransferase (EC 2.4.2.1), encoded by QQR08749_1.
- PRPP + Adenine => H+ + AMP + PPi in the cytosol. AMP:diphosphate phospho-D-ribosyltransferase (EC 2.4.2.7), encoded by QQR08290_1.
- Phosphate + Deoxyadenosine <=> Adenine + deoxyribose-1-phosphate in the cytosol. Deoxyadenosine:orthophosphate ribosyltransferase (EC 2.4.2.1), encoded by QQR08749_1.
- Phosphate + Deoxyguanosine <=> Guanine + deoxyribose-1-phosphate in the cytosol. Deoxyguanosine:orthophosphate ribosyltransferase (EC 2.4.2.1), encoded by QQR08749_1.
- PRPP + Guanine => H+ + PPi + GMP in the cytosol. GMP:diphosphate 5-phospho-alpha-D-ribosyltransferase (EC 2.4.2.7), encoded by QQR08290_1.
- Phosphate + Guanosine <=> Ribose 1-phosphate + Guanine in the cytosol. guanosine:phosphate alpha-D-ribosyltransferase (EC 2.4.2.1), encoded by QQR08749_1.
- Phosphate + Inosine <=> Ribose 1-phosphate + HYXN in the cytosol. inosine:phosphate alpha-D-ribosyltransferase (EC 2.4.2.1), encoded by QQR08749_1.
- Phosphate + Deoxyinosine <=> HYXN + deoxyribose-1-phosphate in the cytosol. Deoxyinosine:orthophosphate ribosyltransferase (EC 2.4.2.1), encoded by QQR08749_1.
- Phosphate + Deoxyuridine <=> Uracil + deoxyribose-1-phosphate in the cytosol. deoxyuridine:orthophosphate 2-deoxy-D-ribosyltransferase (EC 2.4.2.1), encoded by QQR08749_1.
- Phosphate + Nebularine <=> Ribose 1-phosphate + Purine in the cytosol. purine-nucleoside:phosphate ribosyltransferase (EC 2.4.2.1), encoded by QQR08749_1.
- Phosphate + N-Ribosylnicotinamide => H+ + Ribose 1-phosphate + Nicotinamide in the cytosol. N-Ribosylnicotinamide:orthophosphate ribosyltransferase (EC 2.4.2.1), encoded by QQR08749_1.
- Phosphate + Nicotinate D-ribonucleoside => H+ + Ribose 1-phosphate + Niacin in the cytosol. Nicotinate D-ribonucleoside:orthophosphate ribosyltransferase (EC 2.4.2.1), encoded by QQR08749_1.
- Phosphate + Xanthosine => Ribose 1-phosphate + XAN in the cytosol. Xanthosine:orthophosphate ribosyltransferase (EC 2.4.2.1), encoded by QQR08749_1.
- PRPP + 5-Amino-4-imidazolecarboxyamide => H+ + PPi + AICAR in the cytosol. 1-(5'-Phosphoribosyl)-5-amino-4-imidazolecarboxamide:pyrophosphate phosphoribosyltransferase (EC 2.4.2.7), encoded by QQR08290_1.
- H+ + PPi + AICAR <=> PRPP + C04051 in the cytosol. adenine phosphoribosyltransferase (EC 2.4.2.7), encoded by QQR08290_1.